One subsystem of Lactobacillus casei UW4 (Tjmoutinho/Lactobacillus), a genome-scale metabolic model of Lacticaseibacillus casei UW4: 3 reactions and 3 genes.
The model file names no subsystems; reactions are grouped by the subsystem or pathway that their identifiers have in BiGG, VMH, KEGG or MetaCyc, so a group may be only a fragment of its pathway.

1. trans-3-Chloro-2-propene-1-ol:NAD+ oxidoreductase, EC 1.1.1.1
   NAD + trans-3-Chloro-2-propene-1-ol ⇌ NADH + H+ + 3-Chloroallyl aldehyde  (cytosol)
   Genes: 1051661_._3_._peg_._2146 or 1051661_._3_._peg_._678

2. cis-3-Chloro-2-propene-1-ol:NAD+ oxidoreductase, EC 1.1.1.1
   NAD + cis-3-Chloro-2-propene-1-ol ⇌ NADH + H+ + cis-3-Chloroallyl aldehyde  (cytosol)
   Genes: 1051661_._3_._peg_._2146 or 1051661_._3_._peg_._678

3. dichloromethane chloride-lyase (adding H2O; chloride-hydrolysing; formaldehyde-forming), EC 4.5.1.3
   H2O + Dichloromethane ⇌ Formaldehyde + 2 H+ + 2 Cl-  (cytosol)
   Genes: 1051661_._3_._peg_._796

Genes: 1051661_._3_._peg_._2146, 1051661_._3_._peg_._678, 1051661_._3_._peg_._796

Subsystem: Chloroalkane and chloroalkene degradation